# Pyruvate Decarboxylation to Acetyl-CoA (PW353429)

Organism: Escherichia coli IAI1
Category: Metabolic
Propagated by homology from PW002083

## Summary
The multi-enzyme complex catalyze three reactions that constitute a cycle, which is an essential source of acetyl-CoA. Pyruvate dehydrogenase E1 and dihydrolipoyllysine-residue acetyltransferase catalyzes pyruvic acid to acetyl-CoA and CO2. Acetyl-CoA is required for the TCA cycle. Lipoamide dehydrogenase reduces NAD+ to NADH.